The Consensus Genome-Scale Metabolic Model of Yeast (KingriderHossein/auxoyeast-repro): Cysteine and methionine metabolism
Organism: an organism or community that the file does not name
31 reactions and 32 genes.

- 5'-S-methyl-5'-thioadenosine + phosphate → adenine + S-methyl-5-thio-alpha-D-ribose 1-phosphate in the cytoplasm. 5'-methylthioadenosine phosphorylase (EC 2.4.2.28), encoded by MEU1. KEGG R01402; MetaNetX MNXR101745.
- S-methyl-5-thio-alpha-D-ribose 1-phosphate ⇌ S-methyl-5-thio-D-ribulose 1-phosphate in the cytoplasm. 5-methylthioribose-1-phosphate isomerase, encoded by MRI1. KEGG R04420; MetaNetX MNXR101759.
- S-methyl-5-thio-D-ribulose 1-phosphate → 5-(methylsulfanyl)-2,3-dioxopentyl phosphate + H2O in the cytoplasm. 5-methylthio-5-deoxy-D-ribulose 1-phosphate dehydratase, encoded by MDE1. KEGG R07392; MetaNetX MNXR125830. NOTES: MetaNetX ID curated (PR #220)
- 5-(methylsulfanyl)-2,3-dioxopentyl phosphate + 3 H2O → 4-methylthio-2-oxobutanoate + formate + 6 H+ + phosphate in the cytoplasm. 2,3-diketo-5-methylthio-1-phosphopentane degradation reaction (EC 1.13.11.54, 3.1.3.77), encoded by UTR4 and ADI1.
- 4-methylthio-2-oxobutanoate + L-glutamate → 2-oxoglutarate + L-methionine in the cytoplasm. 2-keto-4-methylthiobutyrate transamination, encoded by BAT1 or BAT2 or ARO8 or ARO9. KEGG R07396; MetaNetX MNXR95923.
- 2-oxobutanoate + L-glutamate ⇌ 2-oxoglutarate + 2-aminobutanoate in the cytoplasm. 2-aminobutanoate:2-oxoglutarate aminotransferase (EC 2.6.1.42), no gene assigned. KEGG R10991; MetaNetX MNXR103594. NOTES: added after the Biolog update (PR #149); 2-aminobutanoate_N Source
- ATP + H2O + L-methionine → diphosphate + phosphate + S-adenosyl-L-methionine in the cytoplasm. methionine adenosyltransferase (EC 2.5.1.6), encoded by SAM2 or SAM1. KEGG R00177; MetaNetX MNXR101407.
- 2-(3-amino-3-carboxypropyl)-L-histidine + S-adenosyl-L-methionine → 2-[3-carboxy-3-(methylammonio)propyl]-L-histidine + H+ + S-adenosyl-L-homocysteine in the cytoplasm. diphthine synthase (EC 2.1.1.314), encoded by DPH5. KEGG R04481; MetaNetX MNXR108915.
- H2O + S-adenosyl-L-homocysteine → adenosine + L-homocysteine in the cytoplasm. adenosylhomocysteinase (EC 3.3.1.1), encoded by SAH1. KEGG R00192; MetaNetX MNXR95492.
- 5-methyltetrahydropteroyltri-L-glutamic acid + L-homocysteine → L-methionine + tetrahydropteroyltri-L-glutamic acid in the cytoplasm. 5-methyltetrahydropteroyltriglutamate-homocysteine S-methyltransferase (EC 2.1.1.14), encoded by MET6. KEGG R04405; MetaNetX MNXR101555.
- H2O + L-methionine + TRX1 disulphide ⇌ H+ + TRX1 + L-methionine (S)-S-oxide in the cytoplasm. L-methionine:thioredoxin-disulfide S-oxidoreductase (EC 1.8.4.11), encoded by MXR1. KEGG R07606; MetaNetX MNXR101484. NOTES: added after new annotation (PR #142) | alternative MetaNetX ID MNXR139547 (PR #220) | model.S(601,3553) curated (PR #222)
- H2O + L-methionine + TRX1 disulphide ⇌ H+ + TRX1 + L-Methionine S-oxide in the cytoplasm. L-methionine:oxidized-thioredoxin S-oxidoreductase (EC 1.8.4.14), encoded by YKL069W. KEGG R02025; MetaNetX MNXR101484. NOTES: added after new annotation (PR #142) | model.S(601,3569) curated (PR #222)
- H2O + N(alpha)-acetyl-L-methionine ⇌ acetate + L-methionine in the cytoplasm. N-Acyl-Aliphatic-L-Amino Acid Amidohydrolase (EC 3.5.1.14), no gene assigned. MetaNetX MNXR103709. NOTES: added after the Biolog update (PR #149); N(alpha)-acetyl-L-methionine_S Source
- L-homocysteine + S-adenosyl-L-methionine → H+ + L-methionine + S-adenosyl-L-homocysteine in the cytoplasm. homocysteine S-methyltransferase (EC 2.1.1.10), encoded by MHT1 or SAM4. KEGG R00650; MetaNetX MNXR100577.
- 5-methyltetrahydrofolate + L-homocysteine → L-methionine + THF in the cytoplasm. methionine synthase (EC 2.1.1.14), encoded by MET6. KEGG R00946; MetaNetX MNXR101481. NOTES: model.S(601,584) curated (PR #222)
- hydrogen sulfide + O-succinyl-L-homoserine ⇌ L-homocysteine + succinate in the cytoplasm. O4-succinyl-L-homoserine:hydrogen sulfide S-(3-amino-3-carboxypropyl)transferase; O-succinyl-L-homoserine succinate-lyase (adding hydrogen sulfide) (EC 2.5.1.-, 2.5.1.48), encoded by STR2 or YLL058W or YML082W. KEGG R01288; MetaNetX MNXR104382. NOTES: added after the Biolog update (PR #149); rhea:27826;L-methionine_N Source
- O-acetyl-L-serine + hydrogen sulfide ⇌ acetate + L-cysteine in the mitochondrion. O3-acetyl-L-serine:hydrogen-sulfide 2-amino-2-carboxyethyltransferase; O3-acetyl-L-serine acetate-lyase (adding hydrogen sulfide) (EC 2.5.1.47), encoded by MCY1. KEGG R00897; MetaNetX MNXR97007. NOTES: added after new annotation (PR #142)
- H2O + O-succinyl-L-homoserine → 2-oxobutanoate + ammonium + H+ + succinate in the cytoplasm. O-Succinyl-L-homoserine succinate-lyase (deaminating; 2-oxobutanoate-forming) (EC 2.5.1.48), encoded by YLL058W or YML082W. KEGG R00999; MetaNetX MNXR104384. NOTES: added after new annotation (PR #142) | rxnDirection curated (PR #227)
- S-sulfanyl-[L-cysteine desulfurase] + [disordered-form [Fe-S] cluster scaffold protein] → S-sulfanyl-[cysteine desulfurase]-[disordered-form scaffold protein] complex in the mitochondrion. Iron sulfur cluster assembly protein 2, mitochondrial (Iron sulfur cluster scaffold protein 2), encoded by ISU2 or ISU1. NOTES: added after new annotation (PR #142)
- H2O + 3-sulfino-L-alanine → H+ + L-alanine + sulphite in the cytoplasm. 3-Sulfino-L-alanine 4-carboxy-lyase (EC 3.13.1.-), no gene assigned. KEGG R00863; MetaNetX MNXR123155. NOTES: added after the Biolog update (PR #149); rhea:28278;3-sulfino-L-alanine_S Source | model.S(601,3735) curated (PR #222)
- CoA + H+ + N-acetyl-L-cysteine ⇌ acetyl-CoA + L-cysteine in the cytoplasm. Amino-Acid N-Acetyltransferase, no gene assigned. MetaNetX MNXR103637. NOTES: added after the Biolog update (PR #149); bigg:RE2223M;N-acetyl-L-cysteine_S Source
- acetyl-CoA + L-homoserine → CoA + O-acetyl-L-homoserine in the cytoplasm. homoserine O-trans-acetylase (EC 2.3.1.31), encoded by MET2. KEGG R01776; MetaNetX MNXR100736.
- L-cysteine + O-acetyl-L-homoserine → acetate + H+ + L-cystathionine in the cytoplasm. cystathionine gamma-synthase (EC 2.5.1.48), encoded by STR2. KEGG R03217; MetaNetX MNXR95637.
- H2O + L-cystathionine → ammonium + L-homocysteine + pyruvate in the cytoplasm. cystathionine b-lyase (EC 4.4.1.8), encoded by IRC7 or STR3. KEGG R01286; MetaNetX MNXR96469.
- H2O + L-cystathionine → 2-oxobutanoate + ammonium + L-cysteine in the cytoplasm. cystathionine g-lyase (EC 4.4.1.1), encoded by CYS3. KEGG R01001; MetaNetX MNXR97012.
- L-cysteine + O-succinyl-L-homoserine → H+ + L-cystathionine + succinate in the cytoplasm. O-succinylhomoserine lyase (L-cysteine) (EC 4.4.1.1), encoded by YLL058W or YML082W or CYS3. KEGG R03260; MetaNetX MNXR104380.
- methanethiol + O-acetyl-L-homoserine → acetate + H+ + L-methionine in the cytoplasm. O-acetylhomoserine (thiol)-lyase (EC 2.5.1.47, 2.5.1.49), encoded by MET17. KEGG R00651; MetaNetX MNXR95634.
- hydrogen sulfide + O-acetyl-L-homoserine → acetate + L-homocysteine in the cytoplasm. O-acetylhomoserine (thiol)-lyase (EC 2.5.1.47, 2.5.1.49), encoded by MET17. KEGG R01287; MetaNetX MNXR95631. NOTES: model.S(601,655) curated (PR #222)
- acetyl-CoA + L-serine → CoA + O-acetyl-L-serine in the cytoplasm. serine O-acetyltransferase, encoded by ARD1 and NAT1 and NAT5. KEGG R00586; MetaNetX MNXR104275.
- hydrogen sulfide + O-acetyl-L-serine → acetate + L-cysteine in the cytoplasm. cysteine synthase (EC 2.5.1.47, 2.5.1.49), encoded by MET17. KEGG R00897; MetaNetX MNXR97007. NOTES: model.S(601,277) curated (PR #222) Closed in the default model.
- H2O + L-cysteate → ammonium + H+ + pyruvate + sulphite in the cytoplasm. L-cysteate bisulfite-lyase (deaminating) (EC 4.4.1.25), no gene assigned. KEGG R07634; MetaNetX MNXR111236. NOTES: added after the Biolog update (PR #149); rhea:13441;L-cysteate_S Source | model.S(601,3772) curated (PR #222)